Cardiolipin Biosynthesis CL(18:1(11Z)/18:1(11Z)/20:4(5Z,8Z,11Z,14Z)/20:4(5Z,8Z,11Z,14Z)) (SMP0094042, PW095063)

Organism: Rattus norvegicus
Category: Metabolic

Description:
Cardiolipin (CL) is an important component of the inner mitochondrial membrane where it constitutes about 20% of the total lipid composition. It is essential for the optimal function of numerous enzymes that are involved in mitochondrial energy metabolism (Wikipedia). Cardiolipin biosynthesis occurs mainly in the mitochondria, but there also exists an alternative synthesis route for CDP-diacylglycerol that takes place in the endoplasmic reticulum. This second route may supplement this pathway. All membrane-localized enzymes are coloured dark green in the image. First, dihydroxyacetone phosphate (or glycerone phosphate) from glycolysis is used by the cytosolic enzyme glycerol-3-phosphate dehydrogenase [NAD(+)] to synthesize sn-glycerol 3-phosphate. Second, the mitochondrial outer membrane enzyme glycerol-3-phosphate acyltransferase esterifies an acyl-group to the sn-1 position of sn-glycerol 3-phosphate to form 1-acyl-sn-glycerol 3-phosphate (lysophosphatidic acid or LPA). Third, the enzyme 1-acyl-sn-glycerol-3-phosphate acyltransferase converts LPA into phosphatidic acid (PA or 1,2-diacyl-sn-glycerol 3-phosphate) by esterifying an acyl-group to the sn-2 position of the glycerol backbone. PA is then transferred to the inner mitochondrial membrane to continue cardiolipin synthesis. Fourth, magnesium-dependent phosphatidate cytidylyltransferase catalyzes the conversion of PA into CDP-diacylglycerol. Fifth, CDP-diacylglycerol--glycerol-3-phosphate 3-phosphatidyltransferase synthesizes phosphatidylglycerophosphate (PGP). Sixth, phosphatidylglycerophosphatase and protein-tyrosine phosphatase dephosphorylates PGP to form phosphatidylglycerol (PG). Last, cardiolipin synthase catalyzes the synthesis of cardiolipin by transferring a phosphatidyl group from a second CDP-diacylglycerol to PG. It requires a divalent metal cation cofactor.

Steps:
1. NADH + Dihydroxyacetone phosphate + Hydrogen Ion => NAD + Glycerol 3-phosphate; catalyst: Glycerol-3-phosphate dehydrogenase [NAD(+)], cytoplasmic (Gpd1l)
2. Glycerol 3-phosphate + cis-Vaccenoyl-CoA => Coenzyme A + LPA(18:1(11Z)/0:0); catalyst: Glycerol-3-phosphate acyltransferase 2, mitochondrial (Gpat2)
3. LPA(18:1(11Z)/0:0) + cis-Vaccenoyl-CoA => Coenzyme A + PA(18:1(11Z)/18:1(11Z)); catalyst: 1-acylglycerol-3-phosphate O-acyltransferase 1
4. Transport: PA(18:1(11Z)/18:1(11Z)) [Mitochondrial Outer Membrane] => PA(18:1(11Z)/18:1(11Z)) [Mitochondrial Inner Membrane]
5. Cytidine triphosphate + PA(18:1(11Z)/18:1(11Z)) => Pyrophosphate + CDP-DG(18:1(11Z)/18:1(11Z)); catalyst: Phosphatidate cytidylyltransferase (Cds2); EC 2.7.7.41
6. CDP-DG(18:1(11Z)/18:1(11Z)) + Glycerol 3-phosphate => Cytidine monophosphate + PGP(18:1(11Z)/18:1(11Z)); catalyst: CDP-diacylglycerol--glycerol-3-phosphate 3-phosphatidyltransferase (Pgs1); EC 2.7.8.5
7. Water + PGP(18:1(11Z)/18:1(11Z)) => Phosphate + PG(18:1(11Z)/18:1(11Z)); catalyst: Phosphatidylglycerophosphatase and protein-tyrosine phosphatase 1 (Ptpmt1)
8. CDP-DG(20:4(5Z,8Z,11Z,14Z)/20:4(5Z,8Z,11Z,14Z)) + PG(18:1(11Z)/18:1(11Z)) => Cytidine monophosphate + CL(18:1(11Z)/18:1(11Z)/20:4(5Z,8Z,11Z,14Z)/20:4(5Z,8Z,11Z,14Z)); catalyst: Cardiolipin synthase (CMP-forming) (Crls1)

Linked pathways:
Glycolysis via Dihydroxyacetone phosphate

Proteins:
Phosphatidate cytidylyltransferase (Cds2, G3V8W2); Phosphatidylglycerophosphatase and protein-tyrosine phosphatase 1 (Ptpmt1, G3V7B6); CDP-diacylglycerol--glycerol-3-phosphate 3-phosphatidyltransferase (Pgs1, D4A5W8); Cardiolipin synthase (CMP-forming) (Crls1, Q5U2V5); Glycerol-3-phosphate dehydrogenase [NAD(+)] (Gpd1l, D3ZAP9); Glycerol-3-phosphate acyltransferase 2, mitochondrial (Gpat2, D3ZI76); 1-acylglycerol-3-phosphate O-acyltransferase 1

Metabolites:
CDP-DG(18:1(11Z)/18:1(11Z)); CDP-DG(20:4(5Z,8Z,11Z,14Z)/20:4(5Z,8Z,11Z,14Z)); CL(18:1(11Z)/18:1(11Z)/20:4(5Z,8Z,11Z,14Z)/20:4(5Z,8Z,11Z,14Z)); Coenzyme A; Cytidine monophosphate; Cytidine triphosphate; Dihydroxyacetone phosphate; Glycerol 3-phosphate; Hydrogen Ion; LPA(18:1(11Z)/0:0); NAD; NADH; PA(18:1(11Z)/18:1(11Z)); PG(18:1(11Z)/18:1(11Z)); PGP(18:1(11Z)/18:1(11Z)); Phosphate; Pyrophosphate; Water; cis-Vaccenoyl-CoA